Organism: Bos taurus
Category: Metabolite Pathway / Metabolic
Propagated by homology from SMP0033862

Description:
A triglyceride (TG, triacylglycerol, TAG, or triacylglyceride) is an ester derived from glycerol and three fatty acids. Triglycerides are the main constituents of body fat in humans and other animals, as well as vegetable fat. They are also present in the blood to enable the bidirectional transference of adipose fat and blood glucose from the liver, and are a major component of human skin oils (Wikipedia). De novo biosynthesis of triglycerides is also known as the phosphatidic acid pathway, and it is mainly associated with the liver and adipose tissue. All membrane-localized enzymes are coloured dark green in the image. First, dihydroxyacetone phosphate (or glycerone phosphate) from glycolysis is used by the cytosolic enzyme glycerol-3-phosphate dehydrogenase [NAD(+)] to synthesize sn-glycerol 3-phosphate. Second, the mitochondrial outer membrane enzyme glycerol-3-phosphate acyltransferase esterifies an acyl-group to the sn-1 position of sn-glycerol 3-phosphate to form 1-acyl-sn-glycerol 3-phosphate (lysophosphatidic acid or LPA). The next three steps are localized to the endoplasmic reticulum membrane. The enzyme 1-acyl-sn-glycerol-3-phosphate acyltransferase converts LPA into phosphatidic acid (1,2-diacyl-sn-glycerol 3-phosphate) by esterifying an acyl-group to the sn-2 position of the glycerol backbone. Next, magnesium-dependent phosphatidate phosphatase catalyzes the conversion of phosphatidic acid into diacylglycerol. Last, the enzyme diacylglycerol O-acyltransferase synthesizes triacylglycerol from diacylglycerol and a fatty acyl-CoA.

Reactions:
1. NADH + Dihydroxyacetone phosphate + Hydrogen Ion => NAD + Glycerol 3-phosphate; enzyme: Glycerol-3-phosphate dehydrogenase [NAD(+)], cytoplasmic (GPD1)
2. Eicosanoyl-CoA + Glycerol 3-phosphate => Coenzyme A + LPA(20:0/0:0); enzyme: Dihydroxyacetone phosphate acyltransferase (GNPAT)
3. Transport: LPA(20:0/0:0) [Mitochondrial Outer Membrane] => LPA(20:0/0:0) [Endoplasmic Reticulum Membrane]
4. LPA(20:0/0:0) + Heneicosanoyl-CoA => Coenzyme A + PA(20:0/21:0); enzyme: 1-acyl-sn-glycerol-3-phosphate acyltransferase alpha (AGPAT1)
5. Water + PA(20:0/21:0) => DG(20:0/21:0/0:0) + Phosphate; enzyme: Lipin 1 (LPIN1)
6. Isotridecanoyl-CoA + DG(20:0/21:0/0:0) => Coenzyme A + TG(20:0/21:0/i-13:0); enzyme: Diacylglycerol O-acyltransferase 1 (DGAT1)

Linked pathways:
Glycolysis via Dihydroxyacetone phosphate

Proteins:
Glycerol-3-phosphate dehydrogenase [NAD(+)], cytoplasmic (GPD1, Q5EA88); Dihydroxyacetone phosphate acyltransferase (GNPAT, A4IF87); Lipin 1 (LPIN1, E1BPE8); Diacylglycerol O-acyltransferase 1 (DGAT1, Q8MK44); 1-acyl-sn-glycerol-3-phosphate acyltransferase alpha (AGPAT1, Q95JH2)

Metabolites:
Coenzyme A; DG(20:0/21:0/0:0); Dihydroxyacetone phosphate; Eicosanoyl-CoA; Glycerol 3-phosphate; Heneicosanoyl-CoA; Hydrogen Ion; Isotridecanoyl-CoA; LPA(20:0/0:0); NAD; NADH; PA(20:0/21:0); Phosphate; TG(20:0/21:0/i-13:0); Water

References:
PMID 8944226, PMID 16305752, PMID 11860120, PMID 19393038, PMID 11827942, PMID 12077321

Pathway: De Novo Triacylglycerol Biosynthesis TG(20:0/21:0/i-13:0) (SMP0109237, PW110280)